# Cardiolipin Biosynthesis CL(16:0/i-16:0/23:0/23:0) (SMP0208601)

Organism: Homo sapiens
Category: Metabolite Pathway / Metabolic

## Summary
Cardiolipin (CL) is an important component of the inner mitochondrial membrane where it constitutes about 20% of the total lipid composition. It is essential for the optimal function of numerous enzymes that are involved in mitochondrial energy metabolism (Wikipedia). Cardiolipin biosynthesis occurs mainly in the mitochondria, but there also exists an alternative synthesis route for CDP-diacylglycerol that takes place in the endoplasmic reticulum. This second route may supplement this pathway. All membrane-localized enzymes are coloured dark green in the image. First, dihydroxyacetone phosphate (or glycerone phosphate) from glycolysis is used by the cytosolic enzyme glycerol-3-phosphate dehydrogenase [NAD(+)] to synthesize sn-glycerol 3-phosphate. Second, the mitochondrial outer membrane enzyme glycerol-3-phosphate acyltransferase esterifies an acyl-group to the sn-1 position of sn-glycerol 3-phosphate to form 1-acyl-sn-glycerol 3-phosphate (lysophosphatidic acid or LPA). Third, the enzyme 1-acyl-sn-glycerol-3-phosphate acyltransferase converts LPA into phosphatidic acid (PA or 1,2-diacyl-sn-glycerol 3-phosphate) by esterifying an acyl-group to the sn-2 position of the glycerol backbone. PA is then transferred to the inner mitochondrial membrane to continue cardiolipin synthesis. Fourth, magnesium-dependent phosphatidate cytidylyltransferase catalyzes the conversion of PA into CDP-diacylglycerol. Fifth, CDP-diacylglycerol--glycerol-3-phosphate 3-phosphatidyltransferase synthesizes phosphatidylglycerophosphate (PGP). Sixth, phosphatidylglycerophosphatase and protein-tyrosine phosphatase dephosphorylates PGP to form phosphatidylglycerol (PG). Last, cardiolipin synthase catalyzes the synthesis of cardiolipin by transferring a phosphatidyl group from a second CDP-diacylglycerol to PG. It requires a divalent metal cation cofactor.

## References
PMID 16678169, PMID 21173190, PMID 22409430, PMID 18238778, PMID 16460752, PMID 24549054, PMID 7772607, PMID 14702039, PMID 17974005